OptFlux repository model recon2: Purine catabolism
Organism: an organism that the file does not name
7 reactions.

reaction | equation | compartment | EC | gene rule | PMID
RE3352C: RE3352 | 5-Hydroxyisourate + H2O <=> Allantoin + CO2 | cytoplasm | - | - | -
RE2813C: RE2813 | Allantoin + H2O <=> H+ + allantoate | cytoplasm | - | - | -
T_R_r0859: Postulated transport reaction | 3 H+ [cytoplasm] + ATP(4-) [cytoplasm] + ADP(3-) [lysosome] => ADP [cytoplasm] + ATP(4-) [lysosome] | several | - | - | -
T_R_r0853: Facilitated diffusion | phosphate [mitochondrion] + H+ [cytoplasm] + ATP(4-) [cytoplasm] => ATP(4-) [mitochondrion] + phosphate [cytoplasm] | several | - | - | -
r0028: ATP pyrophosphohydrolase Purine metabolism EC:3.6.1.5 | ADP + H2O => AMP + 4 H+ + phosphate | cytoplasm | - | - | -
RE2605C: RE2605 | L-ascorbate + urate radical <=> monodehydroascorbate(1-) + Urate | cytoplasm | - | - | -
RE2591C: RE2591 | H+ + Urate <=> H2O + urate radical | cytoplasm | - | - | -